One subsystem of bin10.mdl (vicru93/Community-scale-metabolic-modelling-in-AD), a genome-scale metabolic model of an organism or community that the file does not name: 25 reactions and 39 genes.
The model file names no subsystems; reactions are grouped by the subsystem or pathway that their identifiers have in BiGG, VMH, KEGG or MetaCyc, so a group may be only a fragment of its pathway.

1. ATP:CMP phosphotransferase, EC 2.7.4.14, 2.7.4.25
   ATP + CMP + H+ <-> ADP + CDP  (cytosol)
   Genes: bin10.fa_assembly.RAST.CDS.67_mRNA and bin10.fa_assembly.RAST.CDS.2038 and bin10.fa_assembly.RAST.CDS.67 and bin10.fa_assembly.RAST.CDS.2038_mRNA

2. ATP:CDP phosphotransferase, EC 2.7.4.6
   ATP + CDP -> ADP + CTP  (cytosol)

3. 2'-Deoxyuridine 5'-triphosphate:oxydized-thioredoxin 2'-oxidoreductase, EC 1.17.4.2
   CTP + trdrd -> H2O + dCTP + trdox  (cytosol)
   Genes: bin10.fa_assembly.RAST.CDS.832 and bin10.fa_assembly.RAST.CDS.832_mRNA

4. NADPH:oxidized-thioredoxin oxidoreductase, EC 1.8.1.9, 1.6.4.5
   NADPH + H+ + trdox <-> NADP + trdrd  (cytosol)
   Genes: bin10.fa_assembly.RAST.CDS.1130 and bin10.fa_assembly.RAST.CDS.1130_mRNA

5. 2'-Deoxyuridine 5'-triphosphate:oxydized-thioredoxin 2'-oxidoreductase, EC 1.17.4.2
   UTP + trdrd -> H2O + dUTP + trdox  (cytosol)
   Genes: bin10.fa_assembly.RAST.CDS.832 and bin10.fa_assembly.RAST.CDS.832_mRNA

6. dUTP nucleotidohydrolase, EC 3.6.1.19, 3.6.1.23
   H2O + dUTP -> PPi + 2 H+ + dUMP  (cytosol)
   Genes: bin10.fa_assembly.RAST.CDS.1463_mRNA and bin10.fa_assembly.RAST.CDS.1463

7. ATP:dUMP phosphotransferase, EC 2.7.4.4, 2.7.4.9
   ATP + H+ + dUMP <-> ADP + dUDP  (cytosol)
   Genes: bin10.fa_assembly.RAST.CDS.766 and bin10.fa_assembly.RAST.CDS.766_mRNA

8. RXN-8850, EC 2.1.1.148
   NADPH + H+ + 5-10-Methylenetetrahydrofolate + dUMP <-> NADP + Tetrahydrofolate + dTMP  (cytosol)
   Genes: bin10.fa_assembly.RAST.CDS.767_mRNA and bin10.fa_assembly.RAST.CDS.767

9. ATP:dTMP phosphotransferase, EC 2.7.4.13, 2.7.4.12, 2.7.4.9
   ATP + H+ + dTMP <-> ADP + dTDP  (cytosol)
   Genes: bin10.fa_assembly.RAST.CDS.766 and bin10.fa_assembly.RAST.CDS.766_mRNA

10. ATP:dTDP phosphotransferase, EC 2.7.4.6
   ATP + dTDP -> ADP + TTP  (cytosol)

11. CTP diphosphohydrolase (diphosphate-forming), EC 3.6.1.65, 3.6.1.-, 3.6.1.8
   H2O + CTP -> PPi + CMP + 2 H+  (cytosol)
   Genes: bin10.fa_assembly.RAST.CDS.721_mRNA and bin10.fa_assembly.RAST.CDS.721

12. ATP:dCMP phosphotransferase, EC 2.7.4.14, 2.7.4.25
   ATP + H+ + dCMP <-> ADP + dCDP  (cytosol)
   Genes: bin10.fa_assembly.RAST.CDS.67_mRNA and bin10.fa_assembly.RAST.CDS.2038 and bin10.fa_assembly.RAST.CDS.67 and bin10.fa_assembly.RAST.CDS.2038_mRNA

13. dCMP aminohydrolase, EC 3.5.4.12
   H2O + H+ + dCMP -> NH3 + dUMP  (cytosol)
   Genes: bin10.fa_assembly.RAST.CDS.1109 and bin10.fa_assembly.RAST.CDS.1109_mRNA

14. (S)-Dihydroorotate amidohydrolase, EC 3.5.2.3
   H2O + S-Dihydroorotate <-> H+ + N-Carbamoyl-L-aspartate  (cytosol)
   Genes: bin10.fa_assembly.RAST.CDS.509_mRNA and bin10.fa_assembly.RAST.CDS.509

15. hydrogen-carbonate:L-glutamine amido-ligase (ADP-forming, carbamate-phosphorylating), EC 6.3.5.5
   H2O + 2 ATP + L-Glutamine + H2CO3 -> 2 ADP + Phosphate + L-Glutamate + 2 H+ + Carbamoylphosphate  (cytosol)
   Genes: bin10.fa_assembly.RAST.CDS.1351_mRNA and bin10.fa_assembly.RAST.CDS.1351 and bin10.fa_assembly.RAST.CDS.1352_mRNA and bin10.fa_assembly.RAST.CDS.1352

16. Carbamoyl-phosphate:L-aspartate carbamoyltransferase, EC 2.1.3.2
   L-Aspartate + Carbamoylphosphate -> Phosphate + H+ + N-Carbamoyl-L-aspartate  (cytosol)
   Genes: bin10.fa_assembly.RAST.CDS.1896 and bin10.fa_assembly.RAST.CDS.1896_mRNA

17. Uridine:phosphate alpha-D-ribosyltransferase, EC 2.4.2.3, 2.4.2.2
   Phosphate + Uridine <-> Uracil + Ribose 1-phosphate  (cytosol)
   Genes: bin10.fa_assembly.RAST.CDS.2013_mRNA and bin10.fa_assembly.RAST.CDS.2013

18. (S)-dihydroorotate:NAD+ oxidoreductase, EC 1.3.3.2, 1.3.1.14
   NAD + S-Dihydroorotate <-> NADH + H+ + Orotate  (cytosol)
   Genes: (bin10.fa_assembly.RAST.CDS.1357 and bin10.fa_assembly.RAST.CDS.1357_mRNA) or (bin10.fa_assembly.RAST.CDS.1358 and bin10.fa_assembly.RAST.CDS.1358_mRNA)

19. Orotidine-5'-phosphate:diphosphate phospho-alpha-D-ribosyl-transferase, EC 2.4.2.10
   PRPP + Orotate -> PPi + H+ + Orotidylic acid  (cytosol)
   Genes: bin10.fa_assembly.RAST.CDS.82 and bin10.fa_assembly.RAST.CDS.82_mRNA

20. orotidine-5'-phosphate carboxy-lyase (UMP-forming), EC 4.1.1.23
   H+ + Orotidylic acid -> CO2 + UMP  (cytosol)
   Genes: bin10.fa_assembly.RAST.CDS.511 and bin10.fa_assembly.RAST.CDS.511_mRNA

21. ATP:UMP phosphotransferase, EC 2.7.4.14, 2.7.4.4, 2.7.4.22
   ATP + H+ + UMP <-> ADP + UDP  (cytosol)
   Genes: bin10.fa_assembly.RAST.CDS.20

22. ATP:UDP phosphotransferase, EC 2.7.4.6
   ATP + UDP -> ADP + UTP  (cytosol)

23. Uridine triphosphate pyrophosphohydrolase, EC 3.6.1.19, 3.6.1.8
   H2O + UTP -> PPi + 2 H+ + UMP  (cytosol)
   Genes: bin10.fa_assembly.RAST.CDS.721_mRNA and bin10.fa_assembly.RAST.CDS.721

24. UTP:L-glutamine amido-ligase (ADP-forming), EC 6.3.4.2
   H2O + ATP + L-Glutamine + UTP -> ADP + Phosphate + L-Glutamate + CTP + 2 H+  (cytosol)
   Genes: bin10.fa_assembly.RAST.CDS.1353 and bin10.fa_assembly.RAST.CDS.1353_mRNA

25. UTP:ammonia ligase(ADP-forming), EC 6.3.4.2
   ATP + NH3 + UTP -> ADP + Phosphate + CTP + 2 H+  (cytosol)
   Genes: bin10.fa_assembly.RAST.CDS.1353 and bin10.fa_assembly.RAST.CDS.1353_mRNA

Subsystem: Pyrimidine metabolism